KBase model GCF_000190555.1: Vitamin B6 metabolism
Organism: Deinococcus proteolyticus MRP
9 reactions and 8 genes.
The model file names no subsystems; reactions are grouped by the subsystem or pathway that their identifiers have in BiGG, VMH, KEGG or MetaCyc, so a group may be only a fragment of its pathway.

1. D-erythrose 4-phosphate:NAD+ oxidoreductase, EC 1.2.1.72
   H2O + NAD + D-Erythrose4-phosphate => NADH + 2 H+ + 4-Phosphoerythronate  (cytosol)
   Genes: IO79_RS04710

2. ATP:pyridoxal 5'-phosphotransferase, EC 2.7.1.35
   ATP + Pyridoxal <=> ADP + Pyridoxal phosphate + H+  (cytosol)
   Genes: IO79_RS00110

3. O-Phospho-4-hydroxy-L-threonine phospho-lyase (adding water), EC 4.2.3.1
   H2O + 4-(Phosphonooxy)-threonine => Phosphate + 4-Hydroxy-L-threonine  (cytosol)
   Genes: IO79_RS06900

4. ATP:pyridoxine 5'-phosphotransferase, EC 2.7.1.-, 2.7.1.35
   ATP + Pyridoxol <=> ADP + H+ + Pyridoxine phosphate  (cytosol)
   Genes: IO79_RS00110

5. Pyridoxine 5-phosphate:oxygen oxidoreductase (deaminating), EC 1.4.3.5
   O2 + Pyridoxine phosphate => Pyridoxal phosphate + H2O2  (cytosol)
   Genes: IO79_RS13295 and IO79_RS05205

6. ATP:pyridoxal 5'-phosphotransferase, EC 2.7.1.35
   ATP + PM <=> ADP + H+ + Pyridoxamine phosphate  (cytosol)
   Genes: IO79_RS00110

7. Pyridoxamine-5'-phosphate:oxygen oxidoreductase (deaminating), EC 1.4.3.5
   H2O + O2 + Pyridoxamine phosphate => NH3 + Pyridoxal phosphate + H2O2  (cytosol)
   Genes: IO79_RS13295 and IO79_RS05205

8. Pyridoxal 5-phosphate synthase
   L-Glutamine + Glyceraldehyde3-phosphate + D-Ribulose5-phosphate => 3 H2O + Phosphate + Pyridoxal phosphate + L-Glutamate + H+  (cytosol)
   Genes: IO79_RS00885 or IO79_RS00880

9. O-Phospho-4-hydroxy-L-threonine:2-oxoglutarate aminotransferase, EC 2.6.1.52
   2-Oxoglutarate + 4-(Phosphonooxy)-threonine <=> L-Glutamate + 2-Oxo-3-hydroxy-4-phosphobutanoate  (cytosol)
   Genes: IO79_RS12790